# De Novo Triacylglycerol Biosynthesis TG(i-22:0/i-16:0/i-18:0) (SMP0104345, PW105385)

Organism: Mus musculus
Category: Metabolite Pathway / Metabolic
Propagated by homology from SMP0042241

## Description
A triglyceride (TG, triacylglycerol, TAG, or triacylglyceride) is an ester derived from glycerol and three fatty acids. Triglycerides are the main constituents of body fat in humans and other animals, as well as vegetable fat. They are also present in the blood to enable the bidirectional transference of adipose fat and blood glucose from the liver, and are a major component of human skin oils (Wikipedia). De novo biosynthesis of triglycerides is also known as the phosphatidic acid pathway, and it is mainly associated with the liver and adipose tissue. All membrane-localized enzymes are coloured dark green in the image. First, dihydroxyacetone phosphate (or glycerone phosphate) from glycolysis is used by the cytosolic enzyme glycerol-3-phosphate dehydrogenase [NAD(+)] to synthesize sn-glycerol 3-phosphate. Second, the mitochondrial outer membrane enzyme glycerol-3-phosphate acyltransferase esterifies an acyl-group to the sn-1 position of sn-glycerol 3-phosphate to form 1-acyl-sn-glycerol 3-phosphate (lysophosphatidic acid or LPA). The next three steps are localized to the endoplasmic reticulum membrane. The enzyme 1-acyl-sn-glycerol-3-phosphate acyltransferase converts LPA into phosphatidic acid (1,2-diacyl-sn-glycerol 3-phosphate) by esterifying an acyl-group to the sn-2 position of the glycerol backbone. Next, magnesium-dependent phosphatidate phosphatase catalyzes the conversion of phosphatidic acid into diacylglycerol. Last, the enzyme diacylglycerol O-acyltransferase synthesizes triacylglycerol from diacylglycerol and a fatty acyl-CoA.

## Proteins
Diacylglycerol O-acyltransferase 1 (Dgat1, Q9Z2A7); Glycerol-3-phosphate acyltransferase 1, mitochondrial (Gpam, Q61586); Phosphatidate phosphatase LPIN1 (Lpin1, Q91ZP3); 1-acyl-sn-glycerol-3-phosphate acyltransferase beta (Agpat2, Q8K3K7); Glycerol-3-phosphate dehydrogenase [NAD(+)], cytoplasmic (Gpd1, P13707)

## Metabolites
Coenzyme A; DG(i-22:0/i-16:0/0:0); Dihydroxyacetone phosphate; Glycerol 3-phosphate; Hydrogen Ion; Isodocosanoyl-CoA; Isohexadecanoyl-CoA; Isooctadecanoyl-CoA; LPA(i-22:0/0:0); NAD; NADH; PA(i-22:0/i-16:0); Phosphate; TG(i-22:0/i-16:0/i-18:0); Water

## Reactions and transport
1. NADH + Dihydroxyacetone phosphate + Hydrogen Ion => NAD + Glycerol 3-phosphate; catalysed by Glycerol-3-phosphate dehydrogenase [NAD(+)], cytoplasmic (Gpd1)
2. Isodocosanoyl-CoA + Glycerol 3-phosphate => Coenzyme A + LPA(i-22:0/0:0); catalysed by Glycerol-3-phosphate acyltransferase 1, mitochondrial (Gpam)
3. Transport: LPA(i-22:0/0:0) [Mitochondrial Outer Membrane] => LPA(i-22:0/0:0) [Endoplasmic Reticulum Membrane]
4. Isohexadecanoyl-CoA + LPA(i-22:0/0:0) => Coenzyme A + PA(i-22:0/i-16:0); catalysed by 1-acyl-sn-glycerol-3-phosphate acyltransferase beta (Agpat2)
5. PA(i-22:0/i-16:0) + Water => Phosphate + DG(i-22:0/i-16:0/0:0); catalysed by Phosphatidate phosphatase LPIN1 (Lpin1)
6. Isooctadecanoyl-CoA + DG(i-22:0/i-16:0/0:0) => Coenzyme A + TG(i-22:0/i-16:0/i-18:0); catalysed by Diacylglycerol O-acyltransferase 1 (Dgat1)

## Linked pathways
Glycolysis via Dihydroxyacetone phosphate

## References
PMID 8944226, PMID 3027100, PMID 3755721, PMID 3015943, PMID 11792863, PMID 11138012, PMID 16141072